inosine-5'-phosphatebiosynthesisII in an organism or community that the file does not name
Subsystem of PlantCoreMetabolism v1.3.0 (cropsinsilico/tissue-specific-FBA-models), a genome-scale metabolic model of an organism or community that the file does not name. It holds 5 reactions and 9 genes.

reaction | equation | compartment | EC | gene rule | PMID
AIRCARBOXY-RXN:Phosphoribosylaminoimidazole carboxylase | H2CO3 + 0.46 5-PHOSPHORIBOSYL-5-AMINOIMIDAZOLE + 0.54 5-PHOSPHORIBOSYL-5-AMINOIMIDAZOLE → 0.88 PHOSPHORIBOSYL-CARBOXY-AMINOIMIDAZOLE + 0.34 H+ + H2O + 0.12 aPHOSPHORIBOSYL-CARBOXY-AMINOIMIDAZOLE | plastid | 4.1.1.21 | Glyma.10G163700 or Glyma.20G226300 | -
SAICARSYN-RXN:Phosphoribosylaminoimidazole-succinocarboxamide synthetase | 0.88 PHOSPHORIBOSYL-CARBOXY-AMINOIMIDAZOLE + 0.9 ATP + 0.12 aPHOSPHORIBOSYL-CARBOXY-AMINOIMIDAZOLE + L-ASPARTATE + 0.1 aATP → P-RIBOSYL-4-SUCCCARB-AMINOIMIDAZOLE + 1.02 H+ + Pi + 0.8 ADP + 0.2 aADP | plastid | 6.3.2.6 | Glyma.14G178900 or Glyma.02G211300 | -
AICARSYN-RXN:Adenylosuccinate lyase | P-RIBOSYL-4-SUCCCARB-AMINOIMIDAZOLE → Fumarate + AICAR | plastid | 4.3.2.2 | Glyma.14G062500 or Glyma.10G247800 or Glyma.02G254000 | -
AICARTRANSFORM-RXN:Phosphoribosylaminoimidazolecarboxamide formyltransferase | 10-FORMYL-THF + AICAR → PHOSPHORIBOSYL-FORMAMIDO-CARBOXAMIDE + Tetrahydrofolate | plastid | 2.1.2.3 | Glyma.04G133100 or Glyma.11G158400 | -
IMPCYCLOHYDROLASE-RXN:NIL | PHOSPHORIBOSYL-FORMAMIDO-CARBOXAMIDE → H2O + IMP | plastid | 3.5.4.10 | Glyma.11G158400 or Glyma.04G133100 | -

Genes: Glyma.11G158400, Glyma.04G133100, Glyma.14G062500, Glyma.10G247800, Glyma.02G254000, Glyma.10G163700, Glyma.20G226300, Glyma.14G178900, Glyma.02G211300